Sulfur metabolism in Klebsiella pneumoniae subsp pneumoniae HS11286
Subsystem of AGORA2 Klebsiella pneumoniae subsp pneumoniae HS11286, a genome-scale metabolic model of Klebsiella pneumoniae subsp pneumoniae HS11286, version 2.01. It holds 11 reactions and 18 genes.
Reactions are grouped by the subsystem they have in other AGORA2 strains.

1. S-Alkyl-L-cysteine S-oxide alkyl-sulfenate-lyase (ACOASL)
   S-Alkyl-L-cysteine S-oxide <-> 2-aminoacrylic acid + Alkyl sulfenate  (cytoplasm)
   Genes: KPHS_45550 or KPHS_45550 or KPHS_00860

2. S-Methyl-3-phospho-1-thio-D-glycerate phosphohydrolase (MPTGPH)
   Water + S-Methyl-3-phospho-1-thio-D-glycerate <-> proton + S-Methyl-1-thio-D-glycerate + hydrogenphosphate  (cytoplasm)
   Genes: KPHS_49080 or KPHS_49080

3. 3-Phosphoadenylylsulfate nucleotidohydrolase (PAPSNH)
   2 proton + adenosine 3,5-bismonophosphate(4-) + sulfate <-> Water + Phosphoadenosine phosphosulfate  (cytoplasm)
   Genes: KPHS_15500 or KPHS_51550

4. AMP,sulfite:thioredoxin-disulfide oxidoreductase(adenosine-5-phosphosulfate-forming) (PAAMOR), EC 1.8.4.10
   Water + Phosphoadenosine phosphosulfate + Reduced thioredoxin -> AMP + 2 proton + hydrogenphosphate + Sulfite + Oxidized thioredoxin  (cytoplasm)
   Genes: KPHS_41920 and unknown gene
   MetaNetX MNXR81713

5. sulfite reductase (NADPH2) (SULR), EC 1.8.2.2
   3 Water + Hydrogen sulfide + 3 Nicotinamide adenine dinucleotide phosphate <-> 5 proton + 3 Nicotinamide adenine dinucleotide phosphate - reduced + Sulfite  (cytoplasm)
   Genes: KPHS_41940 and KPHS_41930
   MetaNetX MNXR84247

6. Thiosulfate Sulfurtransferase (THSFST), EC 2.8.1.1
   hydrogen cyanide + thiosulfate(2-) <-> proton + Sulfite + thiocyanate  (cytoplasm)
   Genes: KPHS_49430
   MetaNetX MNXR68599

7. Thiosulfate thiol sulfurtransferase (TSULST)
   2 Reduced glutathione + thiosulfate(2-) <-> Oxidized glutathione + Hydrogen sulfide + Sulfite  (cytoplasm)
   Genes: KPHS_31240 or KPHS_39330
   MetaNetX MNXR84885

8. Thioredoxin reductase (EC 1.8.1.9) (TRDRr)
   proton + Nicotinamide adenine dinucleotide phosphate - reduced + Oxidized thioredoxin <-> Nicotinamide adenine dinucleotide phosphate + Reduced thioredoxin  (cytoplasm)
   Genes: KPHS_17980 or KPHS_17980
   MetaNetX MNXR84310

9. Sulfate adenyltransferase (SADT2), EC 2.7.7.4
   ATP + GTP + Water + sulfate -> 5-adenylyl sulfate(2-) + GDP + hydrogenphosphate + Diphosphate  (cytoplasm)
   Genes: (KPHS_41880 or KPHS_41880) and (KPHS_41890 or KPHS_41890)
   MetaNetX MNXR69878

10. Taurine dioxygenase (TAUDO), EC 1.14.11.17
   2-Oxoglutarate + O2 + Taurine -> Aminoacetaldehyde + Carbon dioxide + proton + Sulfite + Succinate  (cytoplasm)
   Genes: KPHS_10520
   MetaNetX MNXR69939

11. FMN-dependent monooxygenase taurine (TFMO2)
   Reduced FMN + O2 + Taurine -> Aminoacetaldehyde + FMN + Water + proton + Sulfite  (cytoplasm)
   Genes: KPHS_42260 or KPHS_42260 or KPHS_18510 or KPHS_18510 or KPHS_30930
   MetaNetX MNXR82821